One subsystem of 761 (emmaatlls/git_repository_emma), a genome-scale metabolic model of an organism or community that the file does not name: 3 reactions and 7 genes.
The model file names no subsystems; reactions are grouped by the subsystem or pathway that their identifiers have in BiGG, VMH, KEGG or MetaCyc, so a group may be only a fragment of its pathway.

- Fe2+ + Staphyloferrin A <=> Iron bound extracellular staphyloferrin A in the extracellular space. Staphyloferrin A Mediated Iron Acquisition, encoded by CMKDEE_00036.
- Fe2+ + Staphyloferrin B <=> Iron bound extracellular staphyloferrin B in the extracellular space. Staphyloferrin B Mediated Iron Acquisition, encoded by CMKDEE_00036.
- Hydrogen peroxide + Reduced thioredoxin => 2 H2O + Oxidized thioredoxin in the cytosol. Hydrogen peroxide reductase (thioredoxin) (EC 1.11.1.15, 1.11.1.16), encoded by CMKDEE_00411 or CMKDEE_00443 or CMKDEE_00755 or CMKDEE_02401 or CMKDEE_03588 or (CMKDEE_00411 and CMKDEE_00443) or (CMKDEE_00411 and CMKDEE_02401) or (CMKDEE_00411 and CMKDEE_03588) or (CMKDEE_02401 and CMKDEE_03581).

Genes: CMKDEE_00036, CMKDEE_00411, CMKDEE_00443, CMKDEE_00755, CMKDEE_02401, CMKDEE_03588, CMKDEE_03581

Subsystem: Cofactor and Prosthetic Group Metabolism